GCA_000011065.1 (dienerlab/2026_strain_course): glycerol-3-phosphate to fumarate electron transfer
Organism: an organism or community that the file does not name
7 reactions and 1 gene.

- Fumarate + Menaquinol 8 -> Succinate + Menaquinone 8 in the cytosol. fumarate reductase (EC 1.3.5.1), encoded by AE015928_1_3262.
- Succinate + Ubiquinone-8 -> Fumarate + Ubiquinol-8 in the cytosol. fumarate reductase complex (i.e. FRD, involved in anaerobic respiration, repressed in aerobic respiration) (EC 1.3.5.1), encoded by AE015928_1_3262.
- Fumarate + 2-Demethylmenaquinol 8 -> Succinate + 2-Demethylmenaquinone 8 in the cytosol. fumarate reductase (EC 1.3.5.1), encoded by AE015928_1_3262.
- Succinate + Ubiquinone-6 -> Fumarate + Ubiquinol-6 in the cytosol. Succinic dehydrogenase (EC 1.3.5.1), encoded by AE015928_1_3262.
- Fumarate + Menaquinol6 -> Succinate + Menaquinone6 in the cytosol. fumarate reductase (EC 1.3.5.1), encoded by AE015928_1_3262.
- Fumarate [cytosol] + mql7 [extracellular space] <-> Succinate [cytosol] + Menaquinone 7 [extracellular space]. succinate dehydrogenase (menaquinol 7:0 proton) (EC 1.3.5.1), encoded by AE015928_1_3262.
- Fumarate [cytosol] + methymenaquinol 7 [extracellular space] -> Succinate [cytosol] + methylmenaquinone 7 [extracellular space]. succinate dehydrogenase (methylmenaquinol 7: 0proton) (EC 1.3.5.1), encoded by AE015928_1_3262.